One subsystem of MegaModel for ASV00053 from 10 GCFs (ModelSEED/ProjectNotebooks), a genome-scale metabolic model of an organism or community that the file does not name: 6 reactions and 13 genes.
The model file names no subsystems; reactions are grouped by the subsystem or pathway that their identifiers have in BiGG, VMH, KEGG or MetaCyc, so a group may be only a fragment of its pathway.

1. Histidase, EC 4.3.1.3
   L-histidine -> Urocanate + Ammonium  (cytosol)
   Genes: WP_014713825.1 or SPAF_RS08520

2. Urocanase, EC 4.2.1.49
   H2O + Urocanate -> 4-Imidazolone-5-propanoate  (cytosol)
   Genes: SPAF_RS08490 or WP_003008639.1

3. Imidazolonepropionase, EC 3.5.2.7
   4-Imidazolone-5-propanoate + H2O -> N-Formimidoyl-L-glutamate + H+  (cytosol)
   Genes: WP_041826439.1 or SPAF_RS08485

4. formimidoylglutamase, EC 3.5.3.8
   N-Formimidoyl-L-glutamate + H2O + H+ -> Formamide + L-glutamate  (cytosol)
   Genes: SPAF_RS08525 or SPAF_RS00285

5. Histidine Decarboxylase, EC 4.1.1.22, 4.1.1.28
   H+ + L-histidine -> Histamine + CO2  (cytosol)
   Genes: WP_014713627.1 or SPAF_RS07240

6. Phosphoribosylpyrophosphate Synthetase, EC 2.7.6.1
   ATP + alpha-D-Ribose 5-phosphate <-> AMP + H+ + 5-Phospho-alpha-D-ribose 1-diphosphate  (cytosol)
   Genes: SPAF_RS00220 or SPAF_RS05075 or WP_003015400.1

Genes: SPAF_RS08525, SPAF_RS00285, WP_014713825.1, SPAF_RS08520, WP_014713627.1, SPAF_RS07240, WP_041826439.1, SPAF_RS08485, SPAF_RS00220, SPAF_RS05075, WP_003015400.1, SPAF_RS08490, WP_003008639.1

Subsystem: Histidine metabolism